Valine, leucine and isoleucine biosynthesis - Acinetobacter sp. LUNF3
KEGG pathway acif00290
Organism: Acinetobacter sp. LUNF3 (Prokaryotes > Bacteria > other Gammaproteobacteria > Acinetobacter)
The steps and any description are KEGG's general ones. This genome's genes are matched to them by orthology.
Only part of this genome's gene assignments is listed here.
Class: Metabolism > Amino acid metabolism

Valine/isoleucine biosynthesis, pyruvate => valine / 2-oxobutanoate => isoleucine (module M00019, complete in this genome):
1. Pyruvate => (S)-2-Acetolactate. (S)-2-Acetolactate + CO2 <=> 2 Pyruvate (R00226, EC 2.2.1.6). Catalysed by acetolactate synthase I/III small subunit: ilvN (MN200_13595).
2. (S)-2-Acetolactate <=> 3-Hydroxy-3-methyl-2-oxobutanoic acid (R05071, EC 1.1.1.86). Catalysed by ketol-acid reductoisomerase: ilvC (MN200_13590).
3. 3-Hydroxy-3-methyl-2-oxobutanoic acid <=> (R)-2,3-Dihydroxy-3-methylbutanoate. (R)-2,3-Dihydroxy-3-methylbutanoate + NADP+ <=> 3-Hydroxy-3-methyl-2-oxobutanoic acid + NADPH + H+ (R04440, EC 1.1.1.86). Catalysed by ketol-acid reductoisomerase: ilvC.
- Alternative to steps 2-3: (S)-2-Acetolactate => (R)-2,3-Dihydroxy-3-methylbutanoate. (R)-2,3-Dihydroxy-3-methylbutanoate + NADP+ <=> (S)-2-Acetolactate + NADPH + H+ (R04439, EC 1.1.1.86). Catalysed by ketol-acid reductoisomerase: ilvC.
4. (R)-2,3-Dihydroxy-3-methylbutanoate => 3-Methyl-2-oxobutanoic acid. (R)-2,3-Dihydroxy-3-methylbutanoate <=> 3-Methyl-2-oxobutanoic acid + H2O (R04441, EC 4.2.1.9). Catalysed by dihydroxy-acid dehydratase: ilvD (MN200_15910), ilvD (MN200_15915).
5. 3-Methyl-2-oxobutanoic acid => L-Valine. Reaction R01214.
6. New starting compound: 2-Oxobutanoate => (S)-2-Aceto-2-hydroxybutanoate. Pyruvate + 2-Oxobutanoate <=> (S)-2-Aceto-2-hydroxybutanoate + CO2 (R08648, EC 2.2.1.6). Catalysed by acetolactate synthase I/III small subunit: ilvN.
7. (S)-2-Aceto-2-hydroxybutanoate <=> (R)-3-Hydroxy-3-methyl-2-oxopentanoate (R05069, EC 1.1.1.86). Catalysed by ketol-acid reductoisomerase: ilvC.
8. (R)-3-Hydroxy-3-methyl-2-oxopentanoate <=> (R)-2,3-Dihydroxy-3-methylpentanoate. (R)-2,3-Dihydroxy-3-methylpentanoate + NADP+ <=> (R)-3-Hydroxy-3-methyl-2-oxopentanoate + NADPH + H+ (R05068, EC 1.1.1.86). Catalysed by ketol-acid reductoisomerase: ilvC.
9. (R)-2,3-Dihydroxy-3-methylpentanoate => (S)-3-Methyl-2-oxopentanoic acid. (R)-2,3-Dihydroxy-3-methylpentanoate <=> (S)-3-Methyl-2-oxopentanoic acid + H2O (R05070, EC 4.2.1.9). Catalysed by dihydroxy-acid dehydratase: ilvD.
10. (S)-3-Methyl-2-oxopentanoic acid => L-Isoleucine. Reaction R02199.

Leucine biosynthesis, 2-oxoisovalerate => 2-oxoisocaproate (module M00432, complete in this genome):
1. 3-Methyl-2-oxobutanoic acid + Acetyl-CoA => alpha-Isopropylmalate. alpha-Isopropylmalate + CoA <=> Acetyl-CoA + 3-Methyl-2-oxobutanoic acid + H2O (R01213, EC 2.3.3.13). Catalysed by 2-isopropylmalate synthase: leuA (MN200_02645).
2. alpha-Isopropylmalate <=> (2R,3S)-3-Isopropylmalate. alpha-Isopropylmalate <=> 2-Isopropylmaleate + H2O (R03968, EC 4.2.1.33). Catalysed by 3-isopropylmalate/(R)-2-methylmalate dehydratase large subunit: leuC (MN200_02355); 3-isopropylmalate/(R)-2-methylmalate dehydratase small subunit: leuD (MN200_02360). Then: (2R,3S)-3-Isopropylmalate <=> 2-Isopropylmaleate + H2O (R04001, EC 4.2.1.33). Catalysed by 3-isopropylmalate/(R)-2-methylmalate dehydratase large subunit: leuC; 3-isopropylmalate/(R)-2-methylmalate dehydratase small subunit: leuD.
3. (2R,3S)-3-Isopropylmalate => 4-Methyl-2-oxopentanoate. (2R,3S)-3-Isopropylmalate + NAD+ <=> (2S)-2-Isopropyl-3-oxosuccinate + NADH + H+ (R04426, EC 1.1.1.85). Catalysed by 3-isopropylmalate dehydrogenase: leuB (MN200_02370). Then: 4-Methyl-2-oxopentanoate + CO2 <=> (2S)-2-Isopropyl-3-oxosuccinate (R01652). Non-enzymatic.

Isoleucine biosynthesis, pyruvate => 2-oxobutanoate (module M00535, partly present):
1. Pyruvate => (R)-2-Methylmalate. Reaction R07399.
2. (R)-2-Methylmalate => 2-Methylmaleate. (R)-2-Methylmalate <=> 2-Methylmaleate + H2O (R03896, EC 4.2.1.35). Catalysed by 3-isopropylmalate/(R)-2-methylmalate dehydratase large subunit: leuC; 3-isopropylmalate/(R)-2-methylmalate dehydratase small subunit: leuD.
3. 2-Methylmaleate => D-erythro-3-Methylmalate. 2-Methylmaleate + H2O <=> D-erythro-3-Methylmalate (R03898, EC 4.2.1.35). Catalysed by 3-isopropylmalate/(R)-2-methylmalate dehydratase large subunit: leuC; 3-isopropylmalate/(R)-2-methylmalate dehydratase small subunit: leuD.
4. D-erythro-3-Methylmalate => 2-Oxobutanoate. 2-Oxobutanoate + CO2 + NADH + H+ <=> D-erythro-3-Methylmalate + NAD+ (R00994, EC 1.1.1.85). Catalysed by 3-isopropylmalate dehydrogenase: leuB.

Further reactions:
- L-Threonine => 2-Oxobutanoate. L-Threonine <=> 2-Oxobutanoate + Ammonia (R00996, EC 4.3.1.19). Catalysed by threonine dehydratase: ilvA (MN200_09465).

Modules complete in this genome:
- Valine/isoleucine biosynthesis, pyruvate => valine / 2-oxobutanoate => isoleucine (M00019)
- Isoleucine biosynthesis, threonine => 2-oxobutanoate => isoleucine (M00570)
- Leucine biosynthesis, 2-oxoisovalerate => 2-oxoisocaproate (M00432)
